Generated by homology with MetaCyc database (JunGeng/Microbiota-D3): palmitate biosynthesis I (animals and fungi)
Organism: Turicibacter sanguinis
8 reactions and 2 genes.

- 3-oxohexadecanoyl-acp + NADPH + H+ -> NADP+ + O-(S-3R-hydroxyhexadecanoylpantetheine-4'-phosphoryl)-L-serine residue in the system. (R)-3-hydroxypalmitoyl-[acyl-carrier-protein]:NADP+ oxidoreductase;(R)-3-hydroxypalmitoyl-[acp] reductase (EC 2.3.1.86, 2.3.1.85, 1.1.1.100), encoded by WP_055244748.1.
- 3-Oxohexanoyl-[acp] + NADPH + H+ -> NADP+ + D-3-Hydroxyhexanoyl-[acp] in the system. (R)-3-hydroxyhexanoyl-[acyl-carrier-protein]:NADP+ oxidoreductase;(R)-3-hydroxyhexanoyl-[acp] reductase (EC 2.3.1.86, 2.3.1.85, 1.1.1.100), encoded by WP_055244748.1.
- Acetoacetyl-ACP + NADPH + H+ -> Beta-3-hydroxybutyryl-ACPs + NADP+ in the system. acetoacetyl-[acp] reductase;acetoacyl-[acp] reductase;acetoacetyl-[acyl-carrier-protein]:NADPH+ oxidoreductase;acetoacetyl-[acyl-carrier protein] reductase;3-oxoacyl-[acyl-carrier-protein] reductase (EC 2.3.1.86, 2.3.1.85, 1.1.1.100), encoded by WP_055244748.1.
- 3-oxododecanoyl-acp + NADPH + H+ -> NADP+ + D-3-Hydroxydodecanoyl-[acp] in the system. (R)-3-hydroxydodecanoyl-[acp] reductase;(R)-3-hydroxydodecanoyl-[acyl-carrier-protein]:NADP+ oxidoreductase (EC 2.3.1.86, 2.3.1.85, 1.1.1.100), encoded by WP_055244748.1.
- 3-oxodecanoyl-acp + NADPH + H+ -> (R)-3-Hydroxydecanoyl-[acyl-carrier protein] + NADP+ in the system. (R)-3-hydroxydecanoyl-[acp] reductase;(R)-3-hydroxydecanoyl-[acyl-carrier-protein]:NADP+ oxidoreductase (EC 2.3.1.86, 2.3.1.85, 1.1.1.100), encoded by WP_055244748.1.
- (R)-3-Hydroxydecanoyl-[acyl-carrier protein] -> O-(S-2E-decenoylpantetheine-4'-phosphoryl)-L-serine residue + H2O in the system. (R)3-hydroxydecenoyl-[acp]-[acyl-carrier protein]hydro-lyase (trans-Delta2-decenoyl-[acyl-carrier-protein]-forming);(R)-3-hydroxydecanoyl-[acp] dehydratase;(3R)-3-hydroxydecanoyl-[acyl-carrier protein] dehydratase;3-hydroxydecanoyl-[acp] dehydrase;(3R)-3-hydroxydecanoyl-[acp] dehydratase;3-hydroxydecanoyl-[acyl-carrier-protein] dehydratase (EC 2.3.1.86, 2.3.1.85, 4.2.1.59), encoded by WP_055244745.1.
- 3-oxooctanoyl-acp + NADPH + H+ -> 3-Hydroxy-octanoyl-ACPs + NADP+ in the system. (R)-3-hydroxyoctanoyl-[acyl-carrier-protein]:NADP+ oxidoreductase;(R)-3-hydroxyoctanoyl-[acp] reductase (EC 2.3.1.86, 2.3.1.85, 1.1.1.100), encoded by WP_055244748.1.
- 3-oxotetradecanoyl-acp + NADPH + H+ -> NADP+ + HMA in the system. (R)-3-hydroxymyristoyl-[acp] reductase;(R)-3-hydroxymyristoyl-[acyl-carrier-protein]:NADP+ oxidoreductase (EC 2.3.1.86, 2.3.1.85, 1.1.1.100), encoded by WP_055244748.1.

Genes: WP_055244748.1, WP_055244745.1